Acinetobacter_sp._ADP1_SEED_model (yw595/SEED): Proline, 4-hydroxyproline uptake and utilization
Organism: Acinetobacter baylyi ADP1
3 reactions and 1 gene.

1. L-Glutamate 5-semialdehyde:NAD+ oxidoreductase, EC 1.5.1.12
   H2O + NAD + L-Glutamate5-semialdehyde <=> NADH + L-Glutamate + 2 H+  (cytosol)
   Genes: peg.1460

2. Proline dehydrogenase, EC 1.5.99.8
   FAD + L-Proline <=> FADH2 + 1-Pyrroline-5-carboxylate  (cytosol)
   Genes: peg.1460

3. trans-4-Hydroxy-L-proline:NAD+ oxidoreductase, EC 1.5.1.12
   FAD + trans-4-Hydroxy-L-proline <=> FADH2 + 3-Hydroxy-L-1-pyrroline-5-carboxylate  (cytosol)
   Genes: peg.1460